Lactobacillus sakei strain MFPB16A1401 (Tjmoutinho/Lactobacillus): Nicotinate and nicotinamide metabolism
Organism: Latilactobacillus sakei
10 reactions and 8 genes.
The model file names no subsystems; reactions are grouped by the subsystem or pathway that their identifiers have in BiGG, VMH, KEGG or MetaCyc, so a group may be only a fragment of its pathway.

- Phosphate + N-Ribosylnicotinamide <=> H+ + Nicotinamide + Ribose 1-phosphate in the cytosol. N-Ribosylnicotinamide:orthophosphate ribosyltransferase (EC 2.4.2.1), encoded by 1599__SBML_DOTFSBML_DOT__peg_._875.
- H2O + Nicotinamide => NH3 + Niacin in the cytosol. Nicotinamide amidohydrolase (EC 3.5.1.19, 3.5.1.4), encoded by 1599__SBML_DOTFSBML_DOT__peg_._1855.
- Phosphate + Nicotinate D-ribonucleoside <=> H+ + Niacin + Ribose 1-phosphate in the cytosol. Nicotinate D-ribonucleoside:orthophosphate ribosyltransferase (EC 2.4.2.1), encoded by 1599__SBML_DOTFSBML_DOT__peg_._875.
- PPi + Nicotinate ribonucleotide <=> PRPP + Niacin in the cytosol. Nicotinate D-ribonucleotide:diphosphate phosphoribosyltransferase (EC 2.4.2.11), encoded by 1599__SBML_DOTFSBML_DOT__peg_._1651.
- H+ + PRPP + Quinolinate => CO2 + PPi + Nicotinate ribonucleotide in the cytosol. Nicotinate-nucleotide:pyrophosphate phosphoribosyltransferase (carboxylating) (EC 2.4.2.19), encoded by 1599__SBML_DOTFSBML_DOT__peg_._1638.
- ATP + Nicotinate ribonucleotide <=> PPi + Deamido-NAD in the cytosol. ATP:nicotinamide-nucleotide adenylyltransferase (EC 2.7.7.1, 2.7.7.18), encoded by 1599__SBML_DOTFSBML_DOT__peg_._1457 or 1599__SBML_DOTFSBML_DOT__peg_._1457.
- ATP + NH3 + Deamido-NAD => NAD + PPi + AMP + 2 H+ in the cytosol. deamido-NAD+:ammonia ligase (AMP-forming) (EC 6.3.1.5, 6.3.5.1), encoded by 1599__SBML_DOTFSBML_DOT__peg_._1650.
- ATP + N-Ribosylnicotinamide <=> ADP + H+ + Nicotinamide ribonucleotide in the cytosol. ATP:N-ribosylnicotinamide 5'-phosphotransferase (EC 2.7.1.22), encoded by 1599__SBML_DOTFSBML_DOT__peg_._1308.
- ATP + Nicotinamide ribonucleotide <=> NAD + PPi in the cytosol. ATP:nicotinamide-nucleotide adenylyltransferase (EC 2.7.7.1, 2.7.7.18), encoded by 1599__SBML_DOTFSBML_DOT__peg_._1457.
- ATP + NAD <=> NADP + ADP + H+ in the cytosol. ATP:NAD+ 2'-phosphotransferase (EC 2.7.1.23), encoded by 1599__SBML_DOTFSBML_DOT__peg_._1509.